Organism: Rattus norvegicus
Category: Metabolic

Steps:
1. NADH + Dihydroxyacetone phosphate + Hydrogen Ion => NAD + Glycerol 3-phosphate; catalysed by Glycerol-3-phosphate dehydrogenase [NAD(+)], cytoplasmic (Gpd1l)
2. Linoleoyl-CoA + Glycerol 3-phosphate => Coenzyme A + LPA(18:2(9Z,12Z)/0:0); catalysed by Glycerol-3-phosphate acyltransferase 2, mitochondrial (Gpat2)
3. Transport: LPA(18:2(9Z,12Z)/0:0) [Mitochondrial Outer Membrane] => LPA(18:2(9Z,12Z)/0:0) [Endoplasmic Reticulum Membrane]
4. Gondoyl-CoA + LPA(18:2(9Z,12Z)/0:0) => Coenzyme A + PA(18:2(9Z,12Z)/20:1(11Z)); catalysed by 1-acylglycerol-3-phosphate O-acyltransferase 1
5. Water + PA(18:2(9Z,12Z)/20:1(11Z)) => DG(18:2(9Z,12Z)/20:1(11Z)/0:0) + Phosphate; catalysed by Lipin 2
6. Meadoyl-CoA + DG(18:2(9Z,12Z)/20:1(11Z)/0:0) => Coenzyme A + TG(18:2(9Z,12Z)/20:1(11Z)/20:3(5Z,8Z,11Z)); catalysed by Diacylglycerol O-acyltransferase (Dgat1)

Linked pathways:
Glycolysis via Dihydroxyacetone phosphate

Proteins:
Glycerol-3-phosphate dehydrogenase [NAD(+)] (Gpd1l, D3ZAP9); Glycerol-3-phosphate acyltransferase 2, mitochondrial (Gpat2, D3ZI76); 1-acylglycerol-3-phosphate O-acyltransferase 1; Lipin 2; Diacylglycerol O-acyltransferase 1 (Dgat1, Q9ERM3)

Metabolites:
Coenzyme A; DG(18:2(9Z,12Z)/20:1(11Z)/0:0); Dihydroxyacetone phosphate; Glycerol 3-phosphate; Gondoyl-CoA; Hydrogen Ion; LPA(18:2(9Z,12Z)/0:0); Linoleoyl-CoA; Meadoyl-CoA; NAD; NADH; PA(18:2(9Z,12Z)/20:1(11Z)); Phosphate; TG(18:2(9Z,12Z)/20:1(11Z)/20:3(5Z,8Z,11Z)); Water

Description:
A triglyceride (TG, triacylglycerol, TAG, or triacylglyceride) is an ester derived from glycerol and three fatty acids. Triglycerides are the main constituents of body fat in humans and other animals, as well as vegetable fat. They are also present in the blood to enable the bidirectional transference of adipose fat and blood glucose from the liver, and are a major component of human skin oils (Wikipedia). De novo biosynthesis of triglycerides is also known as the phosphatidic acid pathway, and it is mainly associated with the liver and adipose tissue. All membrane-localized enzymes are coloured dark green in the image. First, dihydroxyacetone phosphate (or glycerone phosphate) from glycolysis is used by the cytosolic enzyme glycerol-3-phosphate dehydrogenase [NAD(+)] to synthesize sn-glycerol 3-phosphate. Second, the mitochondrial outer membrane enzyme glycerol-3-phosphate acyltransferase esterifies an acyl-group to the sn-1 position of sn-glycerol 3-phosphate to form 1-acyl-sn-glycerol 3-phosphate (lysophosphatidic acid or LPA). The next three steps are localized to the endoplasmic reticulum membrane. The enzyme 1-acyl-sn-glycerol-3-phosphate acyltransferase converts LPA into phosphatidic acid (1,2-diacyl-sn-glycerol 3-phosphate) by esterifying an acyl-group to the sn-2 position of the glycerol backbone. Next, magnesium-dependent phosphatidate phosphatase catalyzes the conversion of phosphatidic acid into diacylglycerol. Last, the enzyme diacylglycerol O-acyltransferase synthesizes triacylglycerol from diacylglycerol and a fatty acyl-CoA.

Pathway: De Novo Triacylglycerol Biosynthesis TG(18:2(9Z,12Z)/20:1(11Z)/20:3(5Z,8Z,11Z)) (SMP0090748, PW091768)